One carbon pool by folate in Saccharomyces cerevisiae S288C
Subsystem of Model Exported from COBRA Toolbox (hongzhonglu/yeast_GEM_multi_omics_analysis), a genome-scale metabolic model of Saccharomyces cerevisiae S288C. It holds 7 reactions and 4 genes.

1. 5,10-methylenetetrahydrofolate reductase (NADPH) (r_0080)
   5,10-methylenetetrahydrofolate + H+ + NADPH -> 5-methyltetrahydrofolate + NADP(+)  (cytoplasm)
   Genes: MET13 or MET12
   Note: model.S(601,63) curated (PR #222)

2. methylenetetrahydrofolate dehydrogenase (NADP) (r_0732)
   5,10-methylenetetrahydrofolate + NADP(+) <-> 5,10-methenyl-THF + NADPH  (cytoplasm)
   Genes: ADE3

3. methenyltetrahydrofolate cyclohydrolase (r_0725)
   5,10-methenyl-THF + H2O <-> 10-formyl-THF + H+  (cytoplasm)
   Genes: ADE3

4. formate-tetrahydrofolate ligase (r_0446)
   ATP + formate + THF <-> 10-formyl-THF + ADP + phosphate  (cytoplasm)
   Genes: ADE3

5. formate-tetrahydrofolate ligase (r_0447)
   ATP + formate + THF <-> 10-formyl-THF + ADP + phosphate  (cytoplasm)
   Genes: MIS1

6. methenyltetrahydrifikate cyclohydrolase (r_0724)
   5,10-methenyl-THF + H2O <-> 10-formyl-THF + H+  (cytoplasm)
   Genes: MIS1

7. methylenetetrahydrofolate dehydrogenase (NADP) (r_0733)
   5,10-methylenetetrahydrofolate + NADP(+) <-> 5,10-methenyl-THF + NADPH  (cytoplasm)
   Genes: MIS1